Inorganic Ion Transport and Metabolism in Synechococcus sp. KORDI-52
Subsystem of KBase model GCF_000737595.1, a genome-scale metabolic model of Synechococcus sp. KORDI-52. It holds 6 reactions and 12 genes.
The model file names no subsystems; reactions are grouped by the subsystem or pathway that their identifiers have in BiGG, VMH, KEGG or MetaCyc, so a group may be only a fragment of its pathway.

1. nitrite transport in via proton symport, reversible (rxn05625_c0)
   H+ [extracellular space] + Nitrite [extracellular space] <=> H+ [cytosol] + Nitrite [cytosol]
   Genes: KR52_RS02670

2. Cadmium-translocating P-type ATPase (rxn05516_c0), EC 3.6.3.3, 3.6.3.46, 3.A.3.-.-
   H2O [cytosol] + ATP [cytosol] + Cd2+ [cytosol] => ADP [cytosol] + Phosphate [cytosol] + H+ [cytosol] + Cd2+ [extracellular space]
   Genes: KR52_RS04005

3. phosphate-transporting ATPase (rxn05145_c0), EC 3.6.3.27, 3.A.1.7.-, 7.3.2.1
   H2O [cytosol] + ATP [cytosol] + Phosphate [extracellular space] <=> ADP [cytosol] + 2 Phosphate [cytosol] + H+ [cytosol]
   Genes: KR52_RS08730 and KR52_RS10015 and KR52_RS08735 and KR52_RS10010 and KR52_RS08740

4. zinc transport via ABC system (rxn05150_c0), EC 3.A.1.15.-, 7.2.2.s
   H2O [cytosol] + ATP [cytosol] + Zn2+ [extracellular space] => ADP [cytosol] + Phosphate [cytosol] + Zn2+ [cytosol] + H+ [cytosol]
   Genes: KR52_RS07710 and KR52_RS07700 and KR52_RS07695 and KR52_RS09320 and KR52_RS07705

5. ATP phosphohydrolase (ferric-ion-transporting) (rxn05195_c0), EC 3.6.3.30, 7.2.2.e
   H2O [cytosol] + ATP [cytosol] + fe3 [extracellular space] => ADP [cytosol] + Phosphate [cytosol] + H+ [cytosol] + fe3 [cytosol]

6. Mercury (Hg+2) ABC transporter (rxn10343_c0)
   H2O [cytosol] + ATP [cytosol] + Hg2+ [cytosol] => ADP [cytosol] + Phosphate [cytosol] + H+ [cytosol] + Hg2+ [extracellular space]
   Genes: KR52_RS04005

Genes: KR52_RS02670, KR52_RS04005, KR52_RS08730, KR52_RS10015, KR52_RS08735, KR52_RS10010, KR52_RS08740, KR52_RS07710, KR52_RS07700, KR52_RS07695, KR52_RS09320, KR52_RS07705